Clostridium_innocuum_HFG2 (aitorres2/Analysis-of-Metabolic-Interactions-in-a-Synthetic-Consortium-Including-Butyrogenic-Gut-Microbes): ethylmalonyl-CoA pathway
Organism: [Clostridium] innocuum
14 reactions and 7 genes.

1. Acetyl-CoA:acetyl-CoA C-acetyltransferase (rxn00178_c0), EC 2.3.1.16, 2.3.1.9
   2 Acetyl-CoA <-> CoA + Acetoacetyl-CoA  (cytosol)
   Genes: contig_5_39092_40297 or contig_5_40509_41696

2. (R)-3-Hydroxybutanoyl-CoA:NADP+ oxidoreductase (rxn01453_c0), EC 1.1.1.36
   H+ + NADPH + Acetoacetyl-CoA -> NADP + (R)-3-Hydroxybutanoyl-CoA  (cytosol)
   Genes: contig_46_39269_38541

3. (3R)-3-Hydroxybutanoyl-CoA hydro-lyase (rxn02168_c0), EC 4.2.1.150
   (R)-3-Hydroxybutanoyl-CoA <-> H2O + Crotonyl-CoA  (cytosol)
   Genes: contig_5_34735_33959

4. (S)-3-Hydroxybutanoyl-CoA hydro-lyase (rxn02167_c0), EC 4.2.1.150
   (S)-3-Hydroxybutyryl-CoA <-> H2O + Crotonyl-CoA  (cytosol)
   Genes: contig_5_34735_33959

5. rxn03874 (rxn03874_c0), EC 4.2.1.150
   H2O + H+ + Crotonyl-CoA <-> 3-Hydroxybutanoyl-CoA  (cytosol)
   Genes: contig_5_34735_33959

6. (S)-3-Hydroxybutanoyl-CoA:NADP+ oxidoreductase (rxn03861_c0), EC 1.1.1.36
   2 H+ + NADPH + Acetoacetyl-CoA -> NADP + 3-Hydroxybutanoyl-CoA  (cytosol)
   Genes: contig_46_39269_38541 or contig_5_35675_34839

7. 3_Hydroxybutyryl_CoA_reductase (rxn11381_c0), EC 1.1.1.36
   NAD + M_3_Hydroxybutyryl_CoA <-> 2 H+ + NADH + Acetoacetyl-CoA  (cytosol)
   Genes: contig_46_39269_38541

8. butanoyl-CoA:acetyl-CoA C-butanoyltransferase (rxn00874_c0), EC 2.3.1.9, 2.3.1.16
   Acetyl-CoA + Butyryl-CoA <-> CoA + 3-Oxohexanoyl-CoA  (cytosol)
   Genes: contig_5_40512_41693 or contig_5_39095_40291

9. (3R)-3-Hydroxyacyl-CoA:NADP+ oxidoreductase (rxn12770_c0), EC 1.1.1.36
   H+ + NADPH + 3-Oxohexanoyl-CoA <-> NADP + (R)-Hydroxyhexanoyl-CoA  (cytosol)
   Genes: contig_46_39269_38541

10. (3R)-3-Hydroxyacyl-CoA:NADP+ oxidoreductase (rxn06038_c0), EC 1.1.1.36
   NADP + (R)-3-Hydroxyacyl-CoA <-> H+ + NADPH + 3-Oxoacyl-CoA  (cytosol)
   Genes: contig_46_39269_38541

11. (3R)-3-Hydroxyacyl-CoA:NADP+ oxidoreductase (rxn12767_c0), EC 1.1.1.36
   H+ + NADPH + 3-Oxodecanoyl-CoA <-> NADP + (R)-Hydroxydecanoyl-CoA  (cytosol)
   Genes: contig_46_39269_38541

12. (R)-Hydroxyacyl-CoA:NADP oxidoreductase (rxn12768_c0), EC 1.1.1.36
   H+ + NADPH + 3-Oxododecanoyl-CoA <-> NADP + (R)-3-Hydroxydodecanoyl-CoA  (cytosol)
   Genes: contig_46_39269_38541

13. (3R)-3-Hydroxyacyl-CoA:NADP+ oxidoreductase (rxn12769_c0), EC 1.1.1.36
   H+ + NADPH + 3-Oxotetradecanoyl-CoA <-> NADP + (R)-3-hydroxytetradecanoyl-coa  (cytosol)
   Genes: contig_46_39269_38541

14. (3R)-3-Hydroxyacyl-CoA:NADP+ oxidoreductase (rxn12771_c0), EC 1.1.1.36
   H+ + NADPH + 3-Oxooctanoyl-CoA <-> NADP + (R)-Hydroxyoctanoyl-CoA  (cytosol)
   Genes: contig_46_39269_38541